One subsystem of Escherichia coli str. K-12 substr. MG1655 (cnapy-org/metabolic-pathway-maps), a genome-scale metabolic model of Escherichia coli str. K-12 substr. MG1655: 135 reactions and 115 genes.

reaction | equation | compartment | EC | gene rule | PMID
Acyl-carrier protein synthase | Apoprotein + CoA → Acyl carrier protein + H+ + Adenosine 3',5'-bisphosphate | cytosol | 2.7.8.7 | acpS [b2563] | -
4-amino-4-deoxychorismate synthase | Chorismate + L-Glutamine → 4-amino-4-deoxychorismate + L-Glutamate | cytosol | 2.6.1.85 | pabA [b3360] and pabB [b1812] | -
4-aminobenzoate synthase | 4-amino-4-deoxychorismate → 4-Aminobenzoate + H+ + Pyruvate | cytosol | 4.1.3.38 | pabC [b1096] | -
Dihydropteroate synthase | 4-Aminobenzoate + 6-hydroxymethyl-dihydropterin pyrophosphate → Dihydropteroate + H+ + Diphosphate | cytosol | 2.5.1.15 | folP [b3177] | -
DHFS | ATP + Dihydropteroate + L-Glutamate → ADP + 7,8-Dihydrofolate + Phosphate | cytosol | 6.3.2.12, 6.3.2.17 | folC [b2315] | -
Dihydrofolate reductase | 7,8-Dihydrofolate + H+ + NADPH ⇌ NADP+ + 5,6,7,8-Tetrahydrofolate | cytosol | 1.5.1.3 | folA [b0048] | -
1-deoxy-D-xylulose 5-phosphate synthase | Glyceraldehyde 3-phosphate + H+ + Pyruvate → CO2 + 1-deoxy-D-xylulose 5-phosphate | cytosol | 2.2.1.7 | dxs [b0420] | -
1-deoxy-D-xylulose reductoisomerase | 1-deoxy-D-xylulose 5-phosphate + H+ + NADPH → 2-C-methyl-D-erythritol 4-phosphate + NADP+ | cytosol | 1.1.1.267 | dxr [b0173] | -
2-C-methyl-D-erythritol 4-phosphate cytidylyltransferase | 2-C-methyl-D-erythritol 4-phosphate + CTP + H+ → 4-(cytidine 5'-diphospho)-2-C-methyl-D-erythritol + Diphosphate | cytosol | 2.7.7.60 | ispD [b2747] | -
4-(cytidine 5'-diphospho)-2-C-methyl-D-erythritol kinase | 4-(cytidine 5'-diphospho)-2-C-methyl-D-erythritol + ATP → 2-phospho-4-(cytidine 5'-diphospho)-2-C-methyl-D-erythritol + ADP + H+ | cytosol | 2.7.1.148 | ispE [b1208] | -
2-C-methyl-D-erythritol 2,4-cyclodiphosphate synthase | 2-phospho-4-(cytidine 5'-diphospho)-2-C-methyl-D-erythritol → 2-C-methyl-D-erythritol 2,4-cyclodiphosphate + CMP | cytosol | 4.6.1.12 | ispF [b2746] | -
2C-methyl-D-erythritol 2,4 cyclodiphosphate dehydratase | 2-C-methyl-D-erythritol 2,4-cyclodiphosphate + H+ → 1-hydroxy-2-methyl-2-(E)-butenyl 4-diphosphate + H2O | cytosol | - | ispG [b2515] | -
1-hydroxy-2-methyl-2-(E)-butenyl 4-diphosphate reductase (dmpp) | 1-hydroxy-2-methyl-2-(E)-butenyl 4-diphosphate + H+ + NADH → Dimethylallyl diphosphate + H2O + NAD+ | cytosol | 1.17.1.2 | ispH [b0029] | -
Dimethylallyltranstransferase | Dimethylallyl diphosphate + Isopentenyl diphosphate → Geranyl diphosphate + Diphosphate | cytosol | 2.5.1.1 | ispA [b0421] | -
Geranyltranstransferase | Geranyl diphosphate + Isopentenyl diphosphate → Farnesyl diphosphate + Diphosphate | cytosol | 2.5.1.10 | ispA [b0421] | -
Heme O synthase | Farnesyl diphosphate + H2O + Protoheme → Heme O + Diphosphate | cytosol | 2.5.1.- | cyoE [b0428] | -
Octaprenyl pyrophosphate synthase | Farnesyl diphosphate + 5 Isopentenyl diphosphate → All-trans-Octaprenyl diphosphate + 5 Diphosphate | cytosol | 2.5.1.90 | ispB [b3187] | -
1,4-dihydroxy-2-naphthoate octaprenyltransferase | 1,4-Dihydroxy-2-naphthoate + All-trans-Octaprenyl diphosphate → 2-Demethylmenaquinone 8 + CO2 + H+ + Diphosphate | cytosol | - | menA [b3930] | -
S-adenosylmethione:2-demethylmenaquinone methyltransferase | 2-Demethylmenaquinone 8 + S-Adenosyl-L-methionine → S-Adenosyl-L-homocysteine + H+ + Menaquinone 8 | cytosol | - | rraA [b3929] | -
L aspartate oxidase | L-Aspartate + Menaquinone 8 → Iminoaspartate + Menaquinol 8 | cytosol | - | nadB [b2574] | -
QULNS | Dihydroxyacetone phosphate + Iminoaspartate → 2 H2O + H+ + Phosphate + Quinolinate | cytosol | 2.5.1.72 | nadA [b0750] | -
Nicotinate-nucleotide diphosphorylase (carboxylating) | 2 H+ + 5-Phospho-alpha-D-ribose 1-diphosphate + Quinolinate → CO2 + Nicotinate D-ribonucleotide + Diphosphate | cytosol | 2.4.2.19 | nadC [b0109] | -
Nicotinate-nucleotide adenylyltransferase | ATP + H+ + Nicotinate D-ribonucleotide → Deamino-NAD+ + Diphosphate | cytosol | 2.7.7.1, 2.7.7.18 | nadD [b0639] | -
NAD synthase (nh3) | ATP + Deamino-NAD+ + Ammonium → AMP + H+ + NAD+ + Diphosphate | cytosol | 6.3.1.5, 6.3.5.1 | nadE [b1740] | -
Nicotinate-nucleotide dimethylbenzimidazole phosphoribosyltransferase | 5,6-Dimethylbenzimidazole + Nicotinate D-ribonucleotide → N1-(5-Phospho-alpha-D-ribosyl)-5,6-dimethylbenzimidazole + H+ + Nicotinate | cytosol | 2.4.2.21 | cobT [b1991] | -
Alpha-ribazole 5-phosphate phosphatase | N1-(5-Phospho-alpha-D-ribosyl)-5,6-dimethylbenzimidazole + H2O → Phosphate + N1-(alpha-D-ribosyl)-5,6-dimethylbenzimidazole | cytosol | 3.1.3.73 | cobC [b0638] | -
Adenosylcobalamin 5'-phosphate synthase | Adenosine-GDP-cobinamide + N1-(alpha-D-ribosyl)-5,6-dimethylbenzimidazole → Adenosylcobalamin + GMP + H+ | cytosol | 2.7.8.26 | cobS [b1992] | -
Cob I alamin adenosyltransferase | ATP + Cob(I)alamin + H2O ⇌ Adenosylcobalamin + Phosphate + Diphosphate | cytosol | 2.5.1.17 | btuR [b1270] | -
Nicotinic acid mononucleotide pyrophosphorylase | ATP + H2O + Nicotinate + 5-Phospho-alpha-D-ribose 1-diphosphate → ADP + Nicotinate D-ribonucleotide + Phosphate + Diphosphate | cytosol | 6.3.4.21 | pncB [b0931] | -
Hydroxybenzoate octaprenyltransferase | 4-Hydroxybenzoate + All-trans-Octaprenyl diphosphate → 3-Octaprenyl-4-hydroxybenzoate + Diphosphate | cytosol | 2.5.1.39 | ubiA [b4040] | -
Octaprenyl-hydroxybenzoate decarboxylase | 3-Octaprenyl-4-hydroxybenzoate + H+ → 2-Octaprenylphenol + CO2 | cytosol | 4.1.1.98 | ubiD [b3843] or ubiX [b2311] | -
2-Octaprenylphenol hydroxylase | 2-Octaprenylphenol + 0.5 O2 → 2-Octaprenyl-6-hydroxyphenol | cytosol | - | ubiB [b3835] | -
2-octaprenyl-6-hydroxyphenol methylase | 2-Octaprenyl-6-hydroxyphenol + S-Adenosyl-L-methionine → 2-Octaprenyl-6-methoxyphenol + S-Adenosyl-L-homocysteine + H+ | cytosol | 2.1.1.222 | ubiG [b2232] | -
2-octaprenyl-6-methoxyphenol hydroxylase | 2-Octaprenyl-6-methoxyphenol + 0.5 O2 → 2-Octaprenyl-6-methoxy-1,4-benzoquinol | cytosol | - | ubiH [b2907] | -
2-Octaprenyl-6-methoxy-benzoquinol methylase | 2-Octaprenyl-6-methoxy-1,4-benzoquinol + S-Adenosyl-L-methionine → 2-Octaprenyl-3-methyl-6-methoxy- 1,4-benzoquinol + S-Adenosyl-L-homocysteine + H+ | cytosol | 2.1.1.201 | ubiE [b3833] | -
2-Octaprenyl-3-methyl-6-methoxy-1,4-benzoquinol hydroxylase | 2-Octaprenyl-3-methyl-6-methoxy- 1,4-benzoquinol + 0.5 O2 → 2-Octaprenyl-3-methyl-5-hydroxy-6-methoxy-1,4-benzoquinol | cytosol | - | ubiF [b0662] | -
3-Dimethylubiquinonol 3-methyltransferase | 2-Octaprenyl-3-methyl-5-hydroxy-6-methoxy-1,4-benzoquinol + S-Adenosyl-L-methionine → S-Adenosyl-L-homocysteine + H+ + Ubiquinol-8 | cytosol | 2.1.1.64 | ubiG [b2232] | -
Undecaprenyl diphosphate synthase | Farnesyl diphosphate + 8 Isopentenyl diphosphate → 8 Diphosphate + Undecaprenyl diphosphate | cytosol | 2.5.1, 2.5.1.31, 2.5.1. | ispU [b0174] | -
1-hydroxy-2-methyl-2-(E)-butenyl 4-diphosphate reductase (ipdp) | 1-hydroxy-2-methyl-2-(E)-butenyl 4-diphosphate + H+ + NADH → H2O + Isopentenyl diphosphate + NAD+ | cytosol | 1.17.1.2 | ispH [b0029] | -
Isopentenyl-diphosphate D-isomerase | Isopentenyl diphosphate → Dimethylallyl diphosphate | cytosol | 5.3.3.2 | idi [b2889] | -
Pyridoxine 5'-phosphate synthase | 1-deoxy-D-xylulose 5-phosphate + NAD+ + O-Phospho-4-hydroxy-L-threonine → CO2 + 2 H2O + H+ + NADH + Pyridoxine 5'-phosphate + Phosphate | cytosol | - | pdxA [b0052] and pdxJ [b2564] | -
Pyridoxine 5'-phosphate oxidase | O2 + Pyridoxine 5'-phosphate ⇌ Hydrogen peroxide + Pyridoxal 5'-phosphate | cytosol | 1.4.3.5 | pdxH [b1638] | -
D-alanine transaminase | D-Alanine + Pyridoxal 5'-phosphate → Pyridoxamine 5'-phosphate + Pyruvate | cytosol | - | glyA [b2551] | -
Hypothetical enyme | H2O + Pyridoxamine 5'-phosphate → Phosphate + Pyridoxamine | cytosol | 3.1.3.74 | - | -
Pyridoxamine kinase | ATP + Pyridoxamine → ADP + H+ + Pyridoxamine 5'-phosphate | cytosol | 2.7.1.35 | pdxK [b2418] | -
Pyridoxamine 5'-phosphate oxidase | H2O + O2 + Pyridoxamine 5'-phosphate → Hydrogen peroxide + Ammonium + Pyridoxal 5'-phosphate | cytosol | 1.4.3.5 | pdxH [b1638] | -
Alanine transaminase | L-Alanine + Pyridoxal 5'-phosphate → Pyridoxamine 5'-phosphate + Pyruvate | cytosol | - | glyA [b2551] | -
Pyridoxal 5-phosphate phosphatase | H2O + Pyridoxal 5'-phosphate → Phosphate + Pyridoxal | cytosol | 3.1.3.74 | - | -
Pyridoxal kinase | ATP + Pyridoxal → ADP + H+ + Pyridoxal 5'-phosphate | cytosol | 2.7.1.35 | pdxK [b2418] or pdxY [b1636] | -
Pyridoxine 5-phosphate phosphatase | H2O + Pyridoxine 5'-phosphate → Phosphate + Pyridoxine | cytosol | 3.1.3.74 | - | -
Pyridoxine kinase | ATP + Pyridoxine → ADP + H+ + Pyridoxine 5'-phosphate | cytosol | 2.7.1.35 | pdxK [b2418] | -
Thiazole phosphate synthesis | ATP + L-Cysteine + 1-deoxy-D-xylulose 5-phosphate + L-Tyrosine → 4-Hydroxy-benzyl alcohol + 4-Methyl-5-(2-phosphoethyl)-thiazole + L-Alanine + AMP + CO2 + H2O + H+ + Diphosphate | cytosol | - | thiI [b0423] and thiF [b3992] and iscS [b2530] and thiG [b3991] and thiH [b3990] and thiS [b4407] | -
Thiamine-phosphate diphosphorylase | 2-Methyl-4-amino-5-hydroxymethylpyrimidine diphosphate + 4-Methyl-5-(2-phosphoethyl)-thiazole + H+ → Diphosphate + Thiamin monophosphate | cytosol | 2.5.1.3 | thiE [b3993] | -
Thiamine kinase | ATP + Thiamin ⇌ ADP + H+ + Thiamin monophosphate | cytosol | 2.7.1.89 | - | -
Thiamine-phosphate kinase | ATP + Thiamin monophosphate ⇌ ADP + Thiamine diphosphate | cytosol | 2.7.4.16 | thiL [b0417] | -
2-oxoglutarate decarboxylase | 2-Oxoglutarate + H+ + Thiamine diphosphate → CO2 + Succinate semialdehyde-thiamin diphosphate anion | cytosol | 4.1.1.71 | menD [b2264] | -
2-succinyl-6-hydroxy-2,4-cyclohexadiene 1-carboxylate synthase | Isochorismate + Succinate semialdehyde-thiamin diphosphate anion → 2-Succinyl-6-hydroxy-2,4-cyclohexadiene-1-carboxylate + Pyruvate + Thiamine diphosphate | cytosol | - | menD [b2264] | -
O-succinylbenzoate-CoA synthase | 2-Succinyl-6-hydroxy-2,4-cyclohexadiene-1-carboxylate → H2O + O-Succinylbenzoate | cytosol | 4.2.1.113 | menC [b2261] | -
O-succinylbenzoate-CoA ligase | ATP + CoA + O-Succinylbenzoate → AMP + Diphosphate + O-Succinylbenzoyl-CoA | cytosol | 6.2.1.26 | menE [b2260] | -
Naphthoate synthase | O-Succinylbenzoyl-CoA → CoA + 1,4-Dihydroxy-2-naphthoate | cytosol | 4.1.3.36 | menB [b2262] | -
8-amino-7-oxononanoate synthase | L-Alanine + H+ + Pimeloyl-CoA ⇌ 8-Amino-7-oxononanoate + CO2 + CoA | cytosol | 2.3.1.47 | bioF [b0776] | -
Adenosylmethionine-8-amino-7-oxononanoate transaminase | 8-Amino-7-oxononanoate + S-Adenosyl-L-methionine ⇌ S-Adenosyl-4-methylthio-2-oxobutanoate + 7,8-Diaminononanoate | cytosol | 2.6.1.62 | bioA [b0774] | -
Dethiobiotin synthase | ATP + CO2 + 7,8-Diaminononanoate ⇌ ADP + Dethiobiotin + 3 H+ + Phosphate | cytosol | 6.3.3.3 | bioD [b0778] | -
Biotin synthase (ala-L producing) | L-Cysteine + Dethiobiotin ⇌ L-Alanine + Biotin + 2 H+ | cytosol | - | bioB [b0775] | -
Gamma-glutamylcysteine synthetase | ATP + L-Cysteine + L-Glutamate → ADP + Gamma-L-Glutamyl-L-cysteine + H+ + Phosphate | cytosol | 6.3.2.2 | gshA [b2688] | -
Glutathione synthetase | ATP + Gamma-L-Glutamyl-L-cysteine + Glycine → ADP + Reduced glutathione + H+ + Phosphate | cytosol | 6.3.2.3 | gshB [b2947] | -
Glutathione oxidoreductase | Oxidized glutathione + H+ + NADPH ⇌ 2 Reduced glutathione + NADP+ | cytosol | 1.8.1.7 | gor [b3500] | -
Glutamyl-tRNA synthetase | ATP + L-Glutamate + TRNA (Glu) → AMP + L-Glutamyl-tRNA(Glu) + Diphosphate | cytosol | 6.1.1, 6.1.1.17, 6.1.1.24 | gltX [b2400] | -
Glutamyl-tRNA reductase | L-Glutamyl-tRNA(Glu) + H+ + NADPH → L-Glutamate 1-semialdehyde + NADP+ + TRNA (Glu) | cytosol | 1.2.1.70 | hemA [b1210] | -
Glutamate-1-semialdehyde aminotransferase | L-Glutamate 1-semialdehyde → 5-Amino-4-oxopentanoate | cytosol | 5.4.3.8 | hemL [b0154] | -
Porphobilinogen synthase | 2 5-Amino-4-oxopentanoate → 2 H2O + H+ + Porphobilinogen | cytosol | 4.2.1.24 | hemB [b0369] | -
Hydroxymethylbilane synthase | H2O + 4 Porphobilinogen → Hydroxymethylbilane + 4 Ammonium | cytosol | 2.5.1.61, 4.3.1.8 | hemC [b3805] | -
Uroporphyrinogen-III synthase | Hydroxymethylbilane → H2O + Uroporphyrinogen III | cytosol | 4.2.1.75 | hemD [b3804] | -
Uroporphyrinogen methyltransferase | 2 S-Adenosyl-L-methionine + Uroporphyrinogen III → 2 S-Adenosyl-L-homocysteine + Dihydrosirohydrochlorin + H+ | cytosol | 2.1.1.107 | hemX [b3803] or cysG [b3368] | -
Sirohydrochlorin dehydrogenase (NAD) | Dihydrosirohydrochlorin + NAD+ → H+ + NADH + Sirohydrochlorin | cytosol | 1.3.1.76 | cysG [b3368] | -
Sirohydrochlorin ferrochelatase | Fe2+ + Sirohydrochlorin → 3 H+ + Siroheme | cytosol | 4.99.1.4 | cysG [b3368] | -
Uroporphyrinogen decarboxylase (uroporphyrinogen III) | 4 H+ + Uroporphyrinogen III → 4 CO2 + Coproporphyrinogen III | cytosol | 4.1.1.37 | hemE [b3997] | -
Coproporphyrinogen oxidase (O2 required) | Coproporphyrinogen III + 2 H+ + O2 → 2 CO2 + 2 H2O + Protoporphyrinogen IX | cytosol | 1.3.3.3 | hemF [b2436] | -
Protoporphyrinogen oxidase (aerobic) | 1.5 O2 + Protoporphyrinogen IX → 3 H2O + Protoporphyrin | cytosol | 1.3.3.4 | hemG [b3850] | -
Ferrochelatase | Fe2+ + Protoporphyrin → 2 H+ + Protoheme | cytosol | 4.99.1.1 | hemH [b0475] | -
O-Phospho-4-hydroxy-L-threonine:2-oxoglutarate aminotransferase | L-Glutamate + 2-Oxo-3-hydroxy-4-phosphobutanoate ⇌ 2-Oxoglutarate + O-Phospho-4-hydroxy-L-threonine | cytosol | 2.6.1.52 | serC [b0907] | -
4-Hydroxy-L-threonine synthase | H2O + O-Phospho-4-hydroxy-L-threonine → 4-Hydroxy-L-threonine + Phosphate | cytosol | 4.2.3, 4.2.3.1 | thrC [b0004] | -
4 amino 2 methyl 5 phosphomethylpyrimidine synthetase | 5-amino-1-(5-phospho-D-ribosyl)imidazole + H2O → 4-Amino-2-methyl-5-phosphomethylpyrimidine + 2 Formate + 4 H+ | cytosol | - | thiC [b3994] | -
Phosphomethylpyrimidine kinase | 4-Amino-2-methyl-5-phosphomethylpyrimidine + ATP → 2-Methyl-4-amino-5-hydroxymethylpyrimidine diphosphate + ADP | cytosol | 2.7.4.7 | thiD [b2103] | -
Aspartate 1-decarboxylase | L-Aspartate + H+ → Beta-Alanine + CO2 | cytosol | 4.1.1.11, 4.1.1.15 | panD [b0131] | -
Pantothenate synthase | Beta-Alanine + ATP + (R)-Pantoate → AMP + H+ + (R)-Pantothenate + Diphosphate | cytosol | 6.3.2.1 | panC [b0133] | -
Pantothenate kinase | ATP + (R)-Pantothenate → D-4'-Phosphopantothenate + ADP + H+ | cytosol | 2.7.1.33 | coaA [b3974] | -
Phosphopantothenate-cysteine ligase | D-4'-Phosphopantothenate + CTP + L-Cysteine → N-((R)-4-Phosphopantothenoyl)-L-cysteine + CMP + H+ + Diphosphate | cytosol | 6.3.2.5 | - | -
Phosphopantothenoylcysteine decarboxylase | N-((R)-4-Phosphopantothenoyl)-L-cysteine + H+ → CO2 + Pantetheine 4'-phosphate | cytosol | 4.1.1.36 | - | -
Pantetheine-phosphate adenylyltransferase | ATP + H+ + Pantetheine 4'-phosphate → Dephospho-CoA + Diphosphate | cytosol | 2.7.7.3 | coaD [b3634] | -
Dephospho-CoA kinase | ATP + Dephospho-CoA → ADP + CoA + H+ | cytosol | 2.7.1.24 | - | -
L aspartate oxidase | L-Aspartate + Ubiquinone-8 → Iminoaspartate + Ubiquinol-8 | cytosol | - | nadB [b2574] | -
L aspartate oxidase | L-Aspartate + Fumarate → Iminoaspartate + Succinate | cytosol | 1.5.99 | nadB [b2574] | -
L aspartate oxidase | L-Aspartate + O2 → Hydrogen peroxide + Iminoaspartate | cytosol | 1.4.3.16 | nadB [b2574] | -
Biotin sulfoxide reductase | D-biotin d-sulfoxide + H+ + NADH → Biotin + H2O + NAD+ | cytosol | - | bisC [b3551] | -
Biotin sulfoxide reductase | D-biotin d-sulfoxide + H+ + NADPH → Biotin + H2O + NADP+ | cytosol | 1.-.-.- | bisC [b3551] | -
Cobinamide adenyltransferase | ATP + Cobinamide + H2O ⇌ Adenosyl cobinamide + Phosphate + Diphosphate | cytosol | - | btuR [b1270] | -
Adenosyl cobinamide kinase | Adenosyl cobinamide + ATP → Adenosyl cobinamide phosphate + ADP + H+ | cytosol | 2.7.1.156 | cobU [b1993] | -
Adenosyl cobinamide phosphate guanyltransferase | Adenosyl cobinamide phosphate + GTP + H+ → Adenosine-GDP-cobinamide + Diphosphate | cytosol | 2.7.7.62 | cobU [b1993] | -
Chorismate pyruvate lyase | Chorismate → 4-Hydroxybenzoate + Pyruvate | cytosol | 4.1.3.40 | ubiC [b4039] | -
3,4-Dihydroxy-2-butanone-4-phosphate synthase | D-Ribulose 5-phosphate → 3,4-dihydroxy-2-butanone 4-phosphate + Formate + H+ | cytosol | 4.1.99.12 | ribB [b3041] | -
Riboflavin synthase | 4-(1-D-Ribitylamino)-5-aminouracil + 3,4-dihydroxy-2-butanone 4-phosphate → 6,7-Dimethyl-8-(1-D-ribityl)lumazine + 2 H2O + Phosphate | cytosol | 2.5.1.78, 2.5.1.9 | ribC [b1662] | -
Riboflavin synthase | 2 6,7-Dimethyl-8-(1-D-ribityl)lumazine → 4-(1-D-Ribitylamino)-5-aminouracil + Riboflavin | cytosol | 2.5.1.9 | ribE [b0415] | -
Riboflavin kinase | ATP + Riboflavin → ADP + FMN + H+ | cytosol | 2.7.1.26 | ribF [b0025] | -
FMN adenylyltransferase | ATP + FMN + H+ → FAD + Diphosphate | cytosol | 2.7.7.2 | ribF [b0025] | -
1-Deoxy-D-xylulose kinase | ATP + 1-deoxy-D-xylulose → ADP + 1-deoxy-D-xylulose 5-phosphate + H+ | cytosol | 2.7.1 | xylB [b3564] | -
Erythrose 4-phosphate dehydrogenase | D-Erythrose 4-phosphate + H2O + NAD+ ⇌ 4-Phospho-D-erythronate + 2 H+ + NADH | cytosol | 1.2.1.72 | epd [b2927] | -
Erythronate 4-phosphate (4per) dehydrogenase | 4-Phospho-D-erythronate + NAD+ ⇌ H+ + NADH + 2-Oxo-3-hydroxy-4-phosphobutanoate | cytosol | 1.1.1.290 | pdxB [b2320] | -
GTP cyclohydrolase II (25drapp) | GTP + 3 H2O → 2,5-Diamino-6-(ribosylamino)-4-(3H)-pyrimidinone 5'-phosphate + Formate + 2 H+ + Diphosphate | cytosol | 3.5.4.25 | ribA [b1277] | -
Diaminohydroxyphosphoribosylaminopryrimidine deaminase (25drapp) | 2,5-Diamino-6-(ribosylamino)-4-(3H)-pyrimidinone 5'-phosphate + H2O + H+ → 5-Amino-6-(5'-phosphoribosylamino)uracil + Ammonium | cytosol | 3.5.4.26 | ribD [b0414] | -
5-amino-6-(5-phosphoribosylamino)uracil reductase | 5-Amino-6-(5'-phosphoribosylamino)uracil + H+ + NADPH → 5-Amino-6-(5'-phosphoribitylamino)uracil + NADP+ | cytosol | 1.1.1.193 | ribD [b0414] | -
Pyrimidine phosphatase | 5-Amino-6-(5'-phosphoribitylamino)uracil + H2O → 4-(1-D-Ribitylamino)-5-aminouracil + Phosphate | cytosol | 3.1.3.-, 3.1.3.104 | - | -
GTPCI | GTP + H2O → 2-Amino-4-hydroxy-6-(erythro-1,2,3-trihydroxypropyl)dihydropteridine triphosphate + Formate | cytosol | 3.5.4.16 | folE [b2153] | -
Dihydroneopterin triphosphate pyrophosphatase | 2-Amino-4-hydroxy-6-(erythro-1,2,3-trihydroxypropyl)dihydropteridine triphosphate + H2O → Dihydroneopterin monophosphate + H+ + Diphosphate | cytosol | 3.6.1.67 | nudB [b1865] or mutT [b0099] | -
Dihydroneopterin monophosphate dephosphorylase | Dihydroneopterin monophosphate + H2O → Dihydroneopterin + Phosphate | cytosol | 3.6.1, 3.6.1.- | - | -
Dihydroneopterin aldolase reversible | Dihydroneopterin → 6-hydroxymethyl dihydropterin + Glycolaldehyde | cytosol | 4.1.2.25 | folB [b3058] | -
6-hydroxymethyl-dihydropterin pyrophosphokinase | 6-hydroxymethyl dihydropterin + ATP → 6-hydroxymethyl-dihydropterin pyrophosphate + AMP + H+ | cytosol | 2.7.6.3 | folK [b0142] | -
Hydroxyethylthiazole kinase | 4-Methyl-5-(2-hydroxyethyl)-thiazole + ATP → 4-Methyl-5-(2-phosphoethyl)-thiazole + ADP + H+ | cytosol | 2.7.1.50 | thiM [b2104] | -
Hydroxymethylpyrimidine kinase (ATP) | 4-Amino-5-hydroxymethyl-2-methylpyrimidine + ATP → 4-Amino-2-methyl-5-phosphomethylpyrimidine + ADP + H+ | cytosol | 2.7.1.49 | thiD [b2103] or pdxK [b2418] | -
Isochorismate synthase | Chorismate → Isochorismate | cytosol | 5.4.4.2 | menF [b2265] or entC [b0593] | -
Isochorismatase | H2O + Isochorismate → 2,3-Dihydro-2,3-dihydroxybenzoate + Pyruvate | cytosol | 3.3.2.1 | entB [b0595] | -
2,3-dihydro-2,3-dihydroxybenzoate dehydrogenase | 2,3-Dihydro-2,3-dihydroxybenzoate + NAD+ ⇌ 2,3-Dihydroxybenzoate + H+ + NADH | cytosol | 1.3.1.28 | entA [b0596] | -
2 3 dihydroxybenzoate adenylate synthase | 2,3-Dihydroxybenzoate + ATP ⇌ (2,3-Dihydroxybenzoyl)adenylate + Diphosphate | cytosol | 2.7.7.58 | entE [b0594] | -
Enterochelin synthase | 3 (2,3-Dihydroxybenzoyl)adenylate + 3 L-seryl-AMP → 6 AMP + Enterochelin + 6 H+ | cytosol | - | entD [b0583] | -
3-methyl-2-oxobutanoate hydroxymethyltransferase | 3-Methyl-2-oxobutanoate + H2O + 5,10-Methylenetetrahydrofolate → 2-Dehydropantoate + 5,6,7,8-Tetrahydrofolate | cytosol | 2.1.2.11 | panB [b0134] | -
2-dehydropantoate 2-reductase | 2-Dehydropantoate + H+ + NADPH → NADP+ + (R)-Pantoate | cytosol | 1.1.1.169 | panE [b0425] or ilvC [b3774] | -
NAD diphosphatase | H2O + NAD+ → AMP + 2 H+ + NMN | cytosol | 3.6.1.22, 3.6.1.9 | ligA [b2411] | -
Nicotinamide-nucleotide adenylyltransferase | ATP + H+ + NMN → NAD+ + Diphosphate | cytosol | 2.7.7.1, 2.7.7.18 | nadD [b0639] | -
Nicotinamide-nucleotide amidase | H2O + NMN → Ammonium + Nicotinate D-ribonucleotide | cytosol | 3.5.1.42 | - | -
NMN nucleosidase | H2O + NMN → H+ + Nicotinamide + Alpha-D-Ribose 5-phosphate | cytosol | 3.2.2.14 | - | -
Nicotinamidase | H2O + Nicotinamide → Nicotinate + Ammonium | cytosol | 3.5.1.19 | pncA [b1768] | -
NAD diphosphatase extracellular | H2O + NAD+ → AMP + 2 H+ + NMN | extracellular space | 3.6.1.22, 3.6.1.9 | - | -
NAD kinase | ATP + NAD+ → ADP + H+ + NADP+ | cytosol | 2.7.1.23 | nadK [b2615] | -
NADP phosphatase | H2O + NADP+ → NAD+ + Phosphate | cytosol | 3.1.3.-, 3.1.3.1, 3.1.3.2 | - | -
(L-seryl)adenylate synthase | ATP + H+ + L-Serine ⇌ Diphosphate + L-seryl-AMP | cytosol | - | entF [b0586] | -

Genes: thrC, cobU, acpS, pabC, pabA, pabB, cobS, glyA, bioA, rraA, thiC, bioF, ribD, panD, nadB, bisC, bioB, btuR, ispE, ubiC, hemF, ribB, bioD, entA, entE, folA, folC, menA, folB, folP, ispA, ispH, ubiG, nudB, mutT, panE, ilvC, dxr, dxs, xylB, epd, entD, hemH, ribF, hemL, gshA, hemA, gltX, gor, gshB, ribA, folE, ubiA, cyoE, thiM, hemC, thiD, pdxK, folK, menF, entC, entB, idi, ispG, ispF, ispD, panB, ligA, nadK, nadE, pncB, nadD, pncA, cobT, nadC, menB, ispB, serC, ubiE, ubiF, ubiH, ubiD, ubiX, ubiB, menD, panC, pdxH, pdxA, pdxJ, pdxB, coaA, hemB, hemG, coaD, pdxY, nadA, ribC, ribE, cobC, entF, cysG, menE, menC, thiI, thiF, iscS, thiG, thiH, thiS, thiL, thiE, ispU, hemX, hemD, hemE

Subsystem: Cofactor and Prosthetic Group Biosynthesis